One subsystem of NT5001 (franciscozorrilla/melanie_screen_GEMs), a genome-scale metabolic model of an organism or community that the file does not name: 3 reactions and 4 genes.
The model file names no subsystems; reactions are grouped by the subsystem or pathway that their identifiers have in BiGG, VMH, KEGG or MetaCyc, so a group may be only a fragment of its pathway.

- Menaquinone 8 [cytosol] + Succinate [cytosol] + 2 H+ [periplasm] → Fumarate [cytosol] + 2 H+ [cytosol] + Menaquinol 8 [cytosol]. Fumarate reductase / succinate dehydrogenase (irreversible) (periplasmic, membrane potential dissipating), encoded by NZ_AP025240_1_1339 and NZ_AP025240_1_1340 and NZ_AP025240_1_1341.
- Butanoyl-CoA ⇌ Isobutyryl-CoA in the cytosol. Isobutyryl-CoA mutase (EC 5.4.99.13), no gene assigned.
- ATP + Phosphate + Pyruvate → AMP + H+ + Phosphoenolpyruvate + Diphosphate in the cytosol. Pyruvate,phosphate dikinase. (EC 2.7.9.1), encoded by NZ_AP025240_1_3435.

Subsystem: Central Metabolism